A KEGG organism pathway
Organism: Serratia grimesii (Prokaryotes > Bacteria > Enterobacteria > Serratia)
Derived from the reference map by orthology, which does not show that the pathway is active here.
Only part of this genome's gene assignments is listed here.

Reaction sequence 1 (genes listed for only part of it):
Step 1: Palmitoyl-CoA => trans-Hexadec-2-enoyl-CoA. Palmitoyl-CoA + FAD <=> trans-Hexadec-2-enoyl-CoA + FADH2 (R01279, EC 1.3.99.-). Catalysed by acyl-CoA dehydrogenase: fadE (SGBXF1_00870).
Step 2: trans-Hexadec-2-enoyl-CoA <=> (S)-3-Hydroxyhexadecanoyl-CoA. (S)-3-Hydroxyhexadecanoyl-CoA <=> trans-Hexadec-2-enoyl-CoA + H2O (R04738, EC 4.2.1.17). Catalysed by enoyl-CoA hydratase: paaF_1 (SGBXF1_03095); 3-hydroxyacyl-CoA dehydrogenase / enoyl-CoA hydratase / 3-hydroxybutyryl-CoA epimerase: fadJ (SGBXF1_03441); 3-hydroxyacyl-CoA dehydrogenase / enoyl-CoA hydratase / 3-hydroxybutyryl-CoA epimerase / enoyl-CoA isomerase: fadB (SGBXF1_00279).
Step 3: (S)-3-Hydroxyhexadecanoyl-CoA <=> 3-Oxopalmitoyl-CoA. (S)-3-Hydroxyhexadecanoyl-CoA + NAD+ <=> 3-Oxopalmitoyl-CoA + NADH + H+ (R04737, EC 1.1.1.35). Catalysed by 3-hydroxyacyl-CoA dehydrogenase / enoyl-CoA hydratase / 3-hydroxybutyryl-CoA epimerase: fadJ; 3-hydroxyacyl-CoA dehydrogenase / enoyl-CoA hydratase / 3-hydroxybutyryl-CoA epimerase / enoyl-CoA isomerase: fadB.
Step 4: 3-Oxopalmitoyl-CoA <=> Tetradecanoyl-CoA + Acetyl-CoA. Tetradecanoyl-CoA + Acetyl-CoA <=> CoA + 3-Oxopalmitoyl-CoA (R03991, EC 2.3.1.16). Catalysed by acetyl-CoA acyltransferase: fadA (SGBXF1_00278), fadI (SGBXF1_03442).
Step 5: Tetradecanoyl-CoA => trans-Tetradec-2-enoyl-CoA. Tetradecanoyl-CoA + FAD <=> trans-Tetradec-2-enoyl-CoA + FADH2 (R03990, EC 1.3.99.-). Catalysed by acyl-CoA dehydrogenase: fadE.
Step 6: trans-Tetradec-2-enoyl-CoA <=> (S)-3-Hydroxytetradecanoyl-CoA. (S)-3-Hydroxytetradecanoyl-CoA <=> trans-Tetradec-2-enoyl-CoA + H2O (R04740, EC 4.2.1.17). Catalysed by enoyl-CoA hydratase: paaF_1; 3-hydroxyacyl-CoA dehydrogenase / enoyl-CoA hydratase / 3-hydroxybutyryl-CoA epimerase: fadJ; 3-hydroxyacyl-CoA dehydrogenase / enoyl-CoA hydratase / 3-hydroxybutyryl-CoA epimerase / enoyl-CoA isomerase: fadB.
Step 7: (S)-3-Hydroxytetradecanoyl-CoA <=> 3-Oxotetradecanoyl-CoA. (S)-3-Hydroxytetradecanoyl-CoA + NAD+ <=> 3-Oxotetradecanoyl-CoA + NADH (R04739, EC 1.1.1.35). Catalysed by 3-hydroxyacyl-CoA dehydrogenase / enoyl-CoA hydratase / 3-hydroxybutyryl-CoA epimerase: fadJ; 3-hydroxyacyl-CoA dehydrogenase / enoyl-CoA hydratase / 3-hydroxybutyryl-CoA epimerase / enoyl-CoA isomerase: fadB.
Step 8: 3-Oxotetradecanoyl-CoA <=> Lauroyl-CoA + Acetyl-CoA. Lauroyl-CoA + Acetyl-CoA <=> CoA + 3-Oxotetradecanoyl-CoA (R03858, EC 2.3.1.16). Catalysed by acetyl-CoA acyltransferase: fadA, fadI.
Step 9: Lauroyl-CoA => 2-trans-Dodecenoyl-CoA. Lauroyl-CoA + FAD <=> 2-trans-Dodecenoyl-CoA + FADH2 (R03857, EC 1.3.99.-). Catalysed by acyl-CoA dehydrogenase: fadE.
Step 10: 2-trans-Dodecenoyl-CoA <=> (S)-3-Hydroxydodecanoyl-CoA. (S)-3-Hydroxydodecanoyl-CoA <=> 2-trans-Dodecenoyl-CoA + H2O (R04170, EC 4.2.1.17). Catalysed by enoyl-CoA hydratase: paaF_1; 3-hydroxyacyl-CoA dehydrogenase / enoyl-CoA hydratase / 3-hydroxybutyryl-CoA epimerase: fadJ; 3-hydroxyacyl-CoA dehydrogenase / enoyl-CoA hydratase / 3-hydroxybutyryl-CoA epimerase / enoyl-CoA isomerase: fadB.
Step 11: (S)-3-Hydroxydodecanoyl-CoA <=> 3-Oxododecanoyl-CoA. (S)-3-Hydroxydodecanoyl-CoA + NAD+ <=> 3-Oxododecanoyl-CoA + NADH + H+ (R04741, EC 1.1.1.35). Catalysed by 3-hydroxyacyl-CoA dehydrogenase / enoyl-CoA hydratase / 3-hydroxybutyryl-CoA epimerase: fadJ; 3-hydroxyacyl-CoA dehydrogenase / enoyl-CoA hydratase / 3-hydroxybutyryl-CoA epimerase / enoyl-CoA isomerase: fadB.
Step 12: 3-Oxododecanoyl-CoA <=> Decanoyl-CoA + Acetyl-CoA. Decanoyl-CoA + Acetyl-CoA <=> CoA + 3-Oxododecanoyl-CoA (R04742, EC 2.3.1.16). Catalysed by acetyl-CoA acyltransferase: fadA, fadI.
Step 13: Decanoyl-CoA => trans-Dec-2-enoyl-CoA. Decanoyl-CoA + FAD <=> trans-Dec-2-enoyl-CoA + FADH2 (R04754, EC 1.3.99.-). Catalysed by acyl-CoA dehydrogenase: fadE.
Step 14: trans-Dec-2-enoyl-CoA <=> (S)-Hydroxydecanoyl-CoA. (S)-Hydroxydecanoyl-CoA <=> trans-Dec-2-enoyl-CoA + H2O (R04744, EC 4.2.1.17). Catalysed by enoyl-CoA hydratase: paaF_1; 3-hydroxyacyl-CoA dehydrogenase / enoyl-CoA hydratase / 3-hydroxybutyryl-CoA epimerase: fadJ; 3-hydroxyacyl-CoA dehydrogenase / enoyl-CoA hydratase / 3-hydroxybutyryl-CoA epimerase / enoyl-CoA isomerase: fadB.
Step 15: (S)-Hydroxydecanoyl-CoA <=> 3-Oxodecanoyl-CoA. Reaction R04743.
Step 16: 3-Oxodecanoyl-CoA <=> Octanoyl-CoA + Acetyl-CoA. Octanoyl-CoA + Acetyl-CoA <=> CoA + 3-Oxodecanoyl-CoA (R03778, EC 2.3.1.16). Catalysed by acetyl-CoA acyltransferase: fadA, fadI.
Step 17: Octanoyl-CoA => trans-Oct-2-enoyl-CoA. Octanoyl-CoA + FAD <=> trans-Oct-2-enoyl-CoA + FADH2 (R03777, EC 1.3.99.-). Catalysed by acyl-CoA dehydrogenase: fadE.
Step 18: trans-Oct-2-enoyl-CoA <=> (S)-3-Hydroxyoctanoyl-CoA. (S)-3-Hydroxyoctanoyl-CoA <=> trans-Oct-2-enoyl-CoA + H2O (R04746, EC 4.2.1.17). Catalysed by enoyl-CoA hydratase: paaF_1; 3-hydroxyacyl-CoA dehydrogenase / enoyl-CoA hydratase / 3-hydroxybutyryl-CoA epimerase: fadJ; 3-hydroxyacyl-CoA dehydrogenase / enoyl-CoA hydratase / 3-hydroxybutyryl-CoA epimerase / enoyl-CoA isomerase: fadB.
Step 19: (S)-3-Hydroxyoctanoyl-CoA <=> 3-Oxooctanoyl-CoA. (S)-3-Hydroxyoctanoyl-CoA + NAD+ <=> 3-Oxooctanoyl-CoA + NADH + H+ (R04745, EC 1.1.1.35). Catalysed by 3-hydroxyacyl-CoA dehydrogenase / enoyl-CoA hydratase / 3-hydroxybutyryl-CoA epimerase: fadJ; 3-hydroxyacyl-CoA dehydrogenase / enoyl-CoA hydratase / 3-hydroxybutyryl-CoA epimerase / enoyl-CoA isomerase: fadB.
Step 20: 3-Oxooctanoyl-CoA <=> Hexanoyl-CoA + Acetyl-CoA. Hexanoyl-CoA + Acetyl-CoA <=> CoA + 3-Oxooctanoyl-CoA (R04747, EC 2.3.1.16). Catalysed by acetyl-CoA acyltransferase: fadA, fadI.
Step 21: Hexanoyl-CoA => trans-Hex-2-enoyl-CoA. Hexanoyl-CoA + FAD <=> trans-Hex-2-enoyl-CoA + FADH2 (R04751, EC 1.3.99.-). Catalysed by acyl-CoA dehydrogenase: fadE.
Step 22: trans-Hex-2-enoyl-CoA <=> (S)-Hydroxyhexanoyl-CoA. (S)-Hydroxyhexanoyl-CoA <=> trans-Hex-2-enoyl-CoA + H2O (R04749, EC 4.2.1.17). Catalysed by enoyl-CoA hydratase: paaF_1; 3-hydroxyacyl-CoA dehydrogenase / enoyl-CoA hydratase / 3-hydroxybutyryl-CoA epimerase: fadJ; 3-hydroxyacyl-CoA dehydrogenase / enoyl-CoA hydratase / 3-hydroxybutyryl-CoA epimerase / enoyl-CoA isomerase: fadB.
Step 23: (S)-Hydroxyhexanoyl-CoA <=> 3-Oxohexanoyl-CoA. (S)-Hydroxyhexanoyl-CoA + NAD+ <=> 3-Oxohexanoyl-CoA + NADH + H+ (R04748, EC 1.1.1.35). Catalysed by 3-hydroxyacyl-CoA dehydrogenase / enoyl-CoA hydratase / 3-hydroxybutyryl-CoA epimerase: fadJ; 3-hydroxyacyl-CoA dehydrogenase / enoyl-CoA hydratase / 3-hydroxybutyryl-CoA epimerase / enoyl-CoA isomerase: fadB.
Step 24: 3-Oxohexanoyl-CoA <=> Butanoyl-CoA + Acetyl-CoA. Acetyl-CoA + Butanoyl-CoA <=> CoA + 3-Oxohexanoyl-CoA (R01177, EC 2.3.1.16). Catalysed by acetyl-CoA acyltransferase: fadA, fadI.
Step 25: Butanoyl-CoA <=> Crotonoyl-CoA. Butanoyl-CoA + FAD <=> FADH2 + Crotonoyl-CoA (R01175, EC 1.3.99.-). Catalysed by acyl-CoA dehydrogenase: fadE.
Step 26: Crotonoyl-CoA <=> (S)-3-Hydroxybutanoyl-CoA. (S)-3-Hydroxybutanoyl-CoA <=> Crotonoyl-CoA + H2O (R03026, EC 4.2.1.17). Catalysed by enoyl-CoA hydratase: paaF_1; 3-hydroxyacyl-CoA dehydrogenase / enoyl-CoA hydratase / 3-hydroxybutyryl-CoA epimerase: fadJ; 3-hydroxyacyl-CoA dehydrogenase / enoyl-CoA hydratase / 3-hydroxybutyryl-CoA epimerase / enoyl-CoA isomerase: fadB.
Step 27: (S)-3-Hydroxybutanoyl-CoA <=> Acetoacetyl-CoA. (S)-3-Hydroxybutanoyl-CoA + NAD+ <=> Acetoacetyl-CoA + NADH + H+ (R01975, EC 1.1.1.35). Catalysed by 3-hydroxyacyl-CoA dehydrogenase / enoyl-CoA hydratase / 3-hydroxybutyryl-CoA epimerase: fadJ; 3-hydroxyacyl-CoA dehydrogenase / enoyl-CoA hydratase / 3-hydroxybutyryl-CoA epimerase / enoyl-CoA isomerase: fadB.
Step 28: Acetoacetyl-CoA <=> Acetyl-CoA. 2 Acetyl-CoA <=> CoA + Acetoacetyl-CoA (R00238, EC 2.3.1.16). Catalysed by acetyl-CoA acyltransferase: fadA, fadI.

Reaction sequence 2 (genes listed for only part of it):
Step 1: Acetyl-[acyl-carrier protein] + Malonyl-[acyl-carrier protein] => Acetoacetyl-[acp]. Acetyl-[acyl-carrier protein] + Malonyl-[acyl-carrier protein] <=> Acetoacetyl-[acp] + CO2 + Acyl-carrier protein (R04355, EC 2.3.1.179, 2.3.1.41). Catalysed by 3-oxoacyl-[acyl-carrier-protein] synthase I: fabF_1 (SGBXF1_00824), fabB (SGBXF1_03431); 3-oxoacyl-[acyl-carrier-protein] synthase II: fabF_2 (SGBXF1_00827), fabF_3 (SGBXF1_01714), fabF_4 (SGBXF1_01922).
Step 2: Acetoacetyl-[acp] => (3R)-3-Hydroxybutanoyl-[acyl-carrier protein]. (3R)-3-Hydroxybutanoyl-[acyl-carrier protein] + NADP+ <=> Acetoacetyl-[acp] + NADPH + H+ (R04533, EC 1.1.1.100). Catalysed by 3-oxoacyl-[acyl-carrier protein] reductase: rhlG (SGBXF1_00130), fabG_1 (SGBXF1_00136), ped (SGBXF1_00559), fabG_2 (SGBXF1_00826), fabG_5 (SGBXF1_01920), fabG_7 (SGBXF1_03834), bdcA (SGBXF1_04382).
Step 3: (3R)-3-Hydroxybutanoyl-[acyl-carrier protein] => But-2-enoyl-[acyl-carrier protein]. (3R)-3-Hydroxybutanoyl-[acyl-carrier protein] <=> But-2-enoyl-[acyl-carrier protein] + H2O (R04428, EC 4.2.1.59). Catalysed by 3-hydroxyacyl-[acyl-carrier protein] dehydratase / trans-2-decenoyl-[acyl-carrier protein] isomerase: fabA (SGBXF1_01716); 3-hydroxyacyl-[acyl-carrier-protein] dehydratase: fabZ_1 (SGBXF1_02405), fabZ_2 (SGBXF1_03889).
Step 4: But-2-enoyl-[acyl-carrier protein] => Butyryl-[acp]. Reaction R04429 or R04430.
Step 5: Butyryl-[acp] + Malonyl-[acyl-carrier protein] => 3-Oxohexanoyl-[acp]. Butyryl-[acp] + Malonyl-[acyl-carrier protein] <=> 3-Oxohexanoyl-[acp] + CO2 + Acyl-carrier protein (R04952, EC 2.3.1.179, 2.3.1.41). Catalysed by 3-oxoacyl-[acyl-carrier-protein] synthase I: fabF_1, fabB; 3-oxoacyl-[acyl-carrier-protein] synthase II: fabF_2, fabF_3, fabF_4.
Step 6: 3-Oxohexanoyl-[acp] => (3R)-3-Hydroxyhexanoyl-[acyl-carrier protein]. (3R)-3-Hydroxyhexanoyl-[acyl-carrier protein] + NADP+ <=> 3-Oxohexanoyl-[acp] + NADPH + H+ (R04953, EC 1.1.1.100). Catalysed by 3-oxoacyl-[acyl-carrier protein] reductase: rhlG, fabG_1, ped, fabG_2, fabG_5, fabG_7, bdcA.
Step 7: (3R)-3-Hydroxyhexanoyl-[acyl-carrier protein] => trans-Hex-2-enoyl-[acp]. (3R)-3-Hydroxyhexanoyl-[acyl-carrier protein] <=> trans-Hex-2-enoyl-[acp] + H2O (R04954, EC 4.2.1.59). Catalysed by 3-hydroxyacyl-[acyl-carrier protein] dehydratase / trans-2-decenoyl-[acyl-carrier protein] isomerase: fabA; 3-hydroxyacyl-[acyl-carrier-protein] dehydratase: fabZ_1, fabZ_2.
Step 8: trans-Hex-2-enoyl-[acp] => Hexanoyl-[acp]. Reaction R04955 or R04956.
Step 9: Hexanoyl-[acp] + Malonyl-[acyl-carrier protein] => 3-Oxooctanoyl-[acp]. Hexanoyl-[acp] + Malonyl-[acyl-carrier protein] <=> 3-Oxooctanoyl-[acp] + CO2 + Acyl-carrier protein (R04957, EC 2.3.1.179, 2.3.1.41). Catalysed by 3-oxoacyl-[acyl-carrier-protein] synthase I: fabF_1, fabB; 3-oxoacyl-[acyl-carrier-protein] synthase II: fabF_2, fabF_3, fabF_4.
Step 10: 3-Oxooctanoyl-[acp] => (3R)-3-Hydroxyoctanoyl-[acyl-carrier protein]. (3R)-3-Hydroxyoctanoyl-[acyl-carrier protein] + NADP+ <=> 3-Oxooctanoyl-[acp] + NADPH + H+ (R04536, EC 1.1.1.100). Catalysed by 3-oxoacyl-[acyl-carrier protein] reductase: rhlG, fabG_1, ped, fabG_2, fabG_5, fabG_7, bdcA.
Step 11: (3R)-3-Hydroxyoctanoyl-[acyl-carrier protein] => trans-Oct-2-enoyl-[acp]. (3R)-3-Hydroxyoctanoyl-[acyl-carrier protein] <=> trans-Oct-2-enoyl-[acp] + H2O (R04537, EC 4.2.1.59). Catalysed by 3-hydroxyacyl-[acyl-carrier protein] dehydratase / trans-2-decenoyl-[acyl-carrier protein] isomerase: fabA; 3-hydroxyacyl-[acyl-carrier-protein] dehydratase: fabZ_1, fabZ_2.
Step 12: trans-Oct-2-enoyl-[acp] => Octanoyl-[acp]. Reaction R04958 or R04959.
Step 13: Octanoyl-[acp] + Malonyl-[acyl-carrier protein] => 3-Oxodecanoyl-[acp]. Octanoyl-[acp] + Malonyl-[acyl-carrier protein] <=> 3-Oxodecanoyl-[acp] + CO2 + Acyl-carrier protein (R04960, EC 2.3.1.179, 2.3.1.41). Catalysed by 3-oxoacyl-[acyl-carrier-protein] synthase I: fabF_1, fabB; 3-oxoacyl-[acyl-carrier-protein] synthase II: fabF_2, fabF_3, fabF_4.
Step 14: 3-Oxodecanoyl-[acp] => (3R)-3-Hydroxydecanoyl-[acyl-carrier protein]. (3R)-3-Hydroxydecanoyl-[acyl-carrier protein] + NADP+ <=> 3-Oxodecanoyl-[acp] + NADPH (R04534, EC 1.1.1.100). Catalysed by 3-oxoacyl-[acyl-carrier protein] reductase: rhlG, fabG_1, ped, fabG_2, fabG_5, fabG_7, bdcA.
Step 15: (3R)-3-Hydroxydecanoyl-[acyl-carrier protein] => trans-Dec-2-enoyl-[acp]. (3R)-3-Hydroxydecanoyl-[acyl-carrier protein] <=> trans-Dec-2-enoyl-[acp] + H2O (R04535, EC 4.2.1.59). Catalysed by 3-hydroxyacyl-[acyl-carrier protein] dehydratase / trans-2-decenoyl-[acyl-carrier protein] isomerase: fabA; 3-hydroxyacyl-[acyl-carrier-protein] dehydratase: fabZ_1, fabZ_2.
Step 16: trans-Dec-2-enoyl-[acp] => Decanoyl-[acp]. Reaction R04961 or R04962.
Step 17: Decanoyl-[acp] + Malonyl-[acyl-carrier protein] => 3-Oxododecanoyl-[acp]. Decanoyl-[acp] + Malonyl-[acyl-carrier protein] <=> 3-Oxododecanoyl-[acp] + CO2 + Acyl-carrier protein (R04963, EC 2.3.1.179, 2.3.1.41). Catalysed by 3-oxoacyl-[acyl-carrier-protein] synthase I: fabF_1, fabB; 3-oxoacyl-[acyl-carrier-protein] synthase II: fabF_2, fabF_3, fabF_4.
Step 18: 3-Oxododecanoyl-[acp] => (3R)-3-Hydroxydodecanoyl-[acyl-carrier protein]. (3R)-3-Hydroxydodecanoyl-[acyl-carrier protein] + NADP+ <=> 3-Oxododecanoyl-[acp] + NADPH + H+ (R04964, EC 1.1.1.100). Catalysed by 3-oxoacyl-[acyl-carrier protein] reductase: rhlG, fabG_1, ped, fabG_2, fabG_5, fabG_7, bdcA.
Step 19: (3R)-3-Hydroxydodecanoyl-[acyl-carrier protein] => trans-Dodec-2-enoyl-[acp]. (3R)-3-Hydroxydodecanoyl-[acyl-carrier protein] <=> trans-Dodec-2-enoyl-[acp] + H2O (R04965, EC 4.2.1.59). Catalysed by 3-hydroxyacyl-[acyl-carrier protein] dehydratase / trans-2-decenoyl-[acyl-carrier protein] isomerase: fabA; 3-hydroxyacyl-[acyl-carrier-protein] dehydratase: fabZ_1, fabZ_2.
Step 20: trans-Dodec-2-enoyl-[acp] => Dodecanoyl-[acyl-carrier protein]. Reaction R04724 or R04725.
Step 21: Dodecanoyl-[acyl-carrier protein] + Malonyl-[acyl-carrier protein] => 3-Oxotetradecanoyl-[acp]. Dodecanoyl-[acyl-carrier protein] + Malonyl-[acyl-carrier protein] <=> 3-Oxotetradecanoyl-[acp] + CO2 + Acyl-carrier protein (R04726, EC 2.3.1.179, 2.3.1.41). Catalysed by 3-oxoacyl-[acyl-carrier-protein] synthase I: fabF_1, fabB; 3-oxoacyl-[acyl-carrier-protein] synthase II: fabF_2, fabF_3, fabF_4.
Step 22: 3-Oxotetradecanoyl-[acp] => (3R)-3-Hydroxytetradecanoyl-[acyl-carrier protein]. (3R)-3-Hydroxytetradecanoyl-[acyl-carrier protein] + NADP+ <=> 3-Oxotetradecanoyl-[acp] + NADPH + H+ (R04566, EC 1.1.1.100). Catalysed by 3-oxoacyl-[acyl-carrier protein] reductase: rhlG, fabG_1, ped, fabG_2, fabG_5, fabG_7, bdcA.
Step 23: (3R)-3-Hydroxytetradecanoyl-[acyl-carrier protein] => trans-Tetradec-2-enoyl-[acp]. (3R)-3-Hydroxytetradecanoyl-[acyl-carrier protein] <=> trans-Tetradec-2-enoyl-[acp] + H2O (R04568, EC 4.2.1.59). Catalysed by 3-hydroxyacyl-[acyl-carrier protein] dehydratase / trans-2-decenoyl-[acyl-carrier protein] isomerase: fabA; 3-hydroxyacyl-[acyl-carrier-protein] dehydratase: fabZ_1, fabZ_2.
Step 24: trans-Tetradec-2-enoyl-[acp] => Tetradecanoyl-[acp]. Reaction R04966 or R04967.
Step 25: Tetradecanoyl-[acp] + Malonyl-[acyl-carrier protein] => 3-Oxohexadecanoyl-[acp]. Tetradecanoyl-[acp] + Malonyl-[acyl-carrier protein] <=> 3-Oxohexadecanoyl-[acp] + CO2 + Acyl-carrier protein (R04968, EC 2.3.1.179, 2.3.1.41). Catalysed by 3-oxoacyl-[acyl-carrier-protein] synthase I: fabF_1, fabB; 3-oxoacyl-[acyl-carrier-protein] synthase II: fabF_2, fabF_3, fabF_4.
Step 26: 3-Oxohexadecanoyl-[acp] => (3R)-3-Hydroxypalmitoyl-[acyl-carrier protein]. (3R)-3-Hydroxypalmitoyl-[acyl-carrier protein] + NADP+ <=> 3-Oxohexadecanoyl-[acp] + NADPH + H+ (R04543, EC 1.1.1.100). Catalysed by 3-oxoacyl-[acyl-carrier protein] reductase: rhlG, fabG_1, ped, fabG_2, fabG_5, fabG_7, bdcA.
Step 27: (3R)-3-Hydroxypalmitoyl-[acyl-carrier protein] => trans-Hexadec-2-enoyl-[acp]. (3R)-3-Hydroxypalmitoyl-[acyl-carrier protein] <=> trans-Hexadec-2-enoyl-[acp] + H2O (R04544, EC 4.2.1.59). Catalysed by 3-hydroxyacyl-[acyl-carrier protein] dehydratase / trans-2-decenoyl-[acyl-carrier protein] isomerase: fabA; 3-hydroxyacyl-[acyl-carrier-protein] dehydratase: fabZ_1, fabZ_2.
Step 28: trans-Hexadec-2-enoyl-[acp] => Hexadecanoyl-[acp]. Reaction R04969 or R04970.

Reaction sequence 3 (genes listed for only part of it):
Step 1: Acetyl-CoA => Malonyl-CoA. ATP + Acetyl-CoA + HCO3- <=> ADP + Orthophosphate + Malonyl-CoA (R00742, EC 6.4.1.2). Catalysed by acetyl-CoA carboxylase, biotin carboxylase subunit: accC (SGBXF1_04364); acetyl-CoA carboxylase carboxyl transferase subunit beta: accD (SGBXF1_03397); acetyl-CoA carboxylase biotin carboxyl carrier protein: accB (SGBXF1_04363).
Step 2: Malonyl-CoA => Malonyl-[acyl-carrier protein]. Malonyl-CoA + Acyl-carrier protein <=> CoA + Malonyl-[acyl-carrier protein] (R01626, EC 2.3.1.39). Catalysed by [acyl-carrier-protein] S-malonyltransferase: fabD (SGBXF1_01919).
Step 3: From the substrate of step 1: Acetyl-CoA => Acetyl-[acyl-carrier protein]. Reaction R01624.
Step 4: Acetyl-[acyl-carrier protein] + Malonyl-[acyl-carrier protein] => Acetoacetyl-[acp]. Reaction R04355 (fabF_1, fabB, fabF_2, fabF_3, fabF_4), as in step 1 of reaction sequence 2.
Alternative to steps 3-4: Acetyl-CoA + Malonyl-[acyl-carrier protein] => Acetoacetyl-[acp]. Acetyl-CoA + Malonyl-[acyl-carrier protein] <=> Acetoacetyl-[acp] + CoA + CO2 (R10707, EC 2.3.1.180). Catalysed by 3-oxoacyl-[acyl-carrier-protein] synthase III: fabH_1 (SGBXF1_01918), fabH_2 (SGBXF1_02920).

Further reactions:
Hexadecanoyl-[acp] => 3-Oxostearoyl-[acp]. Hexadecanoyl-[acp] + Malonyl-[acyl-carrier protein] <=> 3-Oxostearoyl-[acp] + Acyl-carrier protein + CO2 (R07762, EC 2.3.1.179, 2.3.1.41). Catalysed by 3-oxoacyl-[acyl-carrier-protein] synthase I: fabF_1, fabB; 3-oxoacyl-[acyl-carrier-protein] synthase II: fabF_2, fabF_3, fabF_4.
3-Oxostearoyl-[acp] => (3R)-3-Hydroxyoctadecanoyl-[acyl-carrier protein]. 3-Oxostearoyl-[acp] + NADPH + H+ <=> (3R)-3-Hydroxyoctadecanoyl-[acyl-carrier protein] + NADP+ (R07763, EC 1.1.1.100). Catalysed by 3-oxoacyl-[acyl-carrier protein] reductase: rhlG, fabG_1, ped, fabG_2, fabG_5, fabG_7, bdcA.
(3R)-3-Hydroxyoctadecanoyl-[acyl-carrier protein] => (2E)-Octadecenoyl-[acp]. (3R)-3-Hydroxyoctadecanoyl-[acyl-carrier protein] <=> (2E)-Octadecenoyl-[acp] + H2O (R07764, EC 2.3.1.-, 4.2.1.-). Catalysed by 3-hydroxyacyl-[acyl-carrier-protein] dehydratase: fabZ_1, fabZ_2.

This pathway is Fatty acid metabolism - Serratia grimesii.
KEGG pathway sgri01212
Class: Pathway map

Modules complete in this genome:
Fatty acid biosynthesis, elongation (M00083)
beta-Oxidation (M00087)
